Methylglyoxal Metabolism in an organism or community that the file does not name
Subsystem of SRR9220660.asm1 (Gibbons-Lab/2021_microbiome_course_data), a genome-scale metabolic model of an organism or community that the file does not name. It holds 8 reactions and 17 genes.
The model file names no subsystems; reactions are grouped by the subsystem or pathway that their identifiers have in BiGG, VMH, KEGG or MetaCyc, so a group may be only a fragment of its pathway.

- Aminoacetone + H2O + O2 => Hydrogen peroxide + Methylglyoxal + Ammonium in the cytosol. Aminoacetone:oxygen oxidoreductase(deaminating)(flavin-containing) (EC 1.4.3.21, 1.4.3.4, 1.4.3.6), no gene assigned.
- H+ + Methylglyoxal + NADPH => Acetol cytosol + NADP+ in the cytosol. Aldose reductase (methylglyoxal) (EC 1.1.1.-), encoded by k141_170_61 or k141_301_74 or k141_463_166 or k141_670_7 or k141_703_169 or k141_703_8 or k141_706_28 or k141_761_104 or k141_777_11 or k141_949_139.
- H2O + Methylglyoxal => H+ + D-Lactate in the cytosol. Glyoxalase III (EC 4.2.1.130), encoded by k141_703_351.
- H+ + Methylglyoxal + NADH => D-Lactaldehyde + NAD+ in the cytosol. D-Lactaldehyde:NAD+ 1-oxidoreductase (EC 1.1.1.78, 1.1.1.79), encoded by k141_463_166 or k141_670_7 or k141_777_116.
- H+ + D-Lactaldehyde + NADH <=> (R)-Propane-1,2-diol + NAD+ in the cytosol. Lacaldehyde reductase (R-propane-1,2-diol forming) (EC 1.1.1.77), encoded by k141_463_199 or k141_670_7.
- Reduced glutathione + Methylglyoxal => (R)-S-Lactoylglutathione in the cytosol. Lactoylglutathione lyase (EC 4.4.1.5), encoded by k141_703_351 or k141_703_41 or k141_761_332.
- H2O + (R)-S-Lactoylglutathione => Reduced glutathione + H+ + D-Lactate in the cytosol. Hydroxyacylglutathione hydrolase (EC 3.1.2.6), encoded by k141_703_351 or k141_706_23.
- Dihydroxyacetone phosphate => Methylglyoxal + Phosphate in the cytosol. Methylglyoxal synthase (EC 4.2.3.3), encoded by k141_152_104 (can also be spontaneous).

Genes: k141_170_61, k141_301_74, k141_463_166, k141_670_7, k141_703_169, k141_703_8, k141_706_28, k141_761_104, k141_777_11, k141_949_139, k141_703_351, k141_706_23, k141_777_116, k141_463_199, k141_703_41, k141_761_332, k141_152_104